4,5-dichlorocatechol degradation in an organism or community that the file does not name
Subsystem of Faecimonas_sp017886705_corn_gapFilled_adapted (ParkinsonLab/Chicken_microbiome), a genome-scale metabolic model of an organism or community that the file does not name. It holds 3 reactions and 1 gene.

1. 3-oxoadipate:NAD+ oxidoreductase (rxn02141_c0), EC 1.3.1.32
   H+ + NADH + Maleylacetate -> NAD + 3-Oxoadipate  (cytosol)
   Genes: k141_131_7979_9397

2. 3-oxoadipate:NADP+ oxidoreductase (rxn02142_c0), EC 1.3.1.32
   H+ + NADPH + Maleylacetate -> NADP + 3-Oxoadipate  (cytosol)
   Genes: k141_131_7979_9397

3. maleylacetate reductase (rxn16086_c0), EC 1.3.1.32
   H+ + NADH + 5-Methylmaleylacetate -> NAD + 2-Methyl-3-oxoadipate  (cytosol)
   Genes: k141_131_7979_9397